Nucleotides in an organism or community that the file does not name
Subsystem of iMK_draft06 (jdtibochab/sensitivityAnalysis), a genome-scale metabolic model of an organism or community that the file does not name. It holds 33 reactions and 27 genes.
The model file names no subsystems; reactions are grouped by the subsystem or pathway that their identifiers have in BiGG, VMH, KEGG or MetaCyc, so a group may be only a fragment of its pathway.

1. Adenosine deaminase, extracellular, EC 3.5.4.4
   H+ + H2O + Adenosine => Inosine + Ammonium  (extracellular space)
   Genes: CylT003116-RA or CylT003117-RA or CylT003640-RA or CylT013439-RA or CylT024641-RA or CylT027178-RA

2. ATP diphosphohydrolase, EC 3.6.1.5
   2 H2O + ATP => 2 H+ + 2 Phosphate + AMP  (extracellular space)
   Genes: CylT008079-RA

3. ATP diphosphohydrolase, EC 3.1.3, 3.1.3.2, 3.6.1.15
   H2O + ADP => H+ + Phosphate + AMP  (extracellular space)
   Genes: CylT008079-RA

4. Cytidylate kinase (CMP),mitochondrial, EC 2.7.4.14, 2.7.4.25
   ATP C10H12N5O13P3 + CMP <=> ADP C10H12N5O10P2 + CDP  (mitochondria)
   Genes: CylT006139-RA or CylT013221-RA or CylT019327-RA

5. Cytidylate kinase (CMP),nuclear, EC 2.7.4.14, 2.7.4.25
   ATP + CMP <=> ADP + CDP  (nucleus)
   Genes: CylT006139-RA or CylT013221-RA or CylT019327-RA

6. Nucleoside-diphosphate kinase (ATP:CDP),nuclear, EC 2.7.4.6
   ATP + CDP <=> ADP + CTP  (nucleus)
   Genes: CylT002234-RA or CylT004545-RA or CylT007589-RA or CylT011031-RA or CylT013659-RA or CylT018575-RA or CylT019465-RA

7. Cytidylate kinase (dCMP),nuclear, EC 2.7.4.13, 2.7.4.14, 2.7.4.25
   ATP + DCMP <=> ADP + DCDP  (nucleus)
   Genes: CylT006139-RA or CylT013221-RA or CylT019327-RA

8. Nucleoside-diphosphate kinase (ATP:dCDP), nuclear, EC 2.7.4.6
   ATP + DCDP <=> ADP + DCTP  (nucleus)
   Genes: CylT002234-RA or CylT004545-RA or CylT007589-RA or CylT011031-RA or CylT013659-RA or CylT018575-RA or CylT019465-RA

9. Deoxyadenosine deaminase, extracellular, EC 3.5.4.4
   H+ + H2O + Deoxyadenosine => Ammonium + Deoxyinosine  (extracellular space)
   Genes: CylT003116-RA or CylT003117-RA or CylT003640-RA or CylT013439-RA or CylT024641-RA or CylT027178-RA

10. Guanylate kinase (GMP:ATP), mitochondrial, EC 2.7.4.8
   ATP C10H12N5O13P3 + GMP <=> ADP C10H12N5O10P2 + GDP  (mitochondria)
   Genes: CylT001092-RA or CylT007619-RA or CylT010997-RA or CylT024556-RA

11. Nucleoside-diphosphatase (IDP), extracellular, EC 3.6.1.5, 3.6.1.6, 3.6.1.64
   H2O + IDP => H+ + Phosphate + IMP  (extracellular space)
   Genes: CylT005760-RA or CylT012535-RA or CylT027882-RA

12. Nucleoside-diphosphatase (GDP), extracellular, EC 3.6.1.42, 3.6.1.5, 3.6.1.6
   H2O + GDP => H+ + Phosphate + GMP  (extracellular space)
   Genes: CylT005760-RA or CylT012535-RA or CylT027882-RA

13. Nucleoside-diphosphatase (dCDP), EC 3.6.1.12, 3.6.1.6
   H2O + DCDP => H+ + Phosphate + DCMP  (cytosol)
   Genes: CylT005760-RA or CylT012535-RA or CylT027882-RA

14. Nucleoside-diphosphatase (UDP), endoplasmic reticulum, EC 3.1.3.2, 3.6.1.5, 3.6.1.6
   H2O + UDP => H+ + Phosphate + UMP  (endoplasmic reticulum)
   Genes: CylT005760-RA or CylT012535-RA or CylT027882-RA

15. Nucleoside-diphosphatase (UDP), extracellular, EC 3.1.3.2, 3.6.1.5, 3.6.1.6
   H2O + UDP => H+ + Phosphate + UMP  (extracellular space)
   Genes: CylT005760-RA or CylT012535-RA or CylT027882-RA

16. Nucleoside-diphosphatase (UDP), Golgi apparatus, EC 3.1.3.2, 3.6.1.5, 3.6.1.6
   H2O + UDP => H+ + Phosphate + UMP  (Golgi apparatus)
   Genes: CylT005760-RA or CylT012535-RA or CylT027882-RA

17. Nucleoside-diphosphatase (UTP), extracellular, EC 3.1.3.2, 3.6.1.15, 3.6.1.39
   H2O + UTP => H+ + Phosphate + UDP  (extracellular space)
   Genes: CylT008079-RA

18. Nucleoside-diphosphate kinase (ATP dIDP), EC 2.7.4.6
   ATP C10H12N5O13P3 + DIDP; 2'-deoxyinosine-5'-diphosphate(3-) <=> ADP C10H12N5O10P2 + DITP(4-)  (cytosol)
   Genes: CylT002234-RA or CylT004545-RA or CylT007589-RA or CylT011031-RA or CylT013659-RA or CylT018575-RA or CylT019465-RA

19. Nucleoside-diphosphate kinase (ATP:dIDP), mitochondrial, EC 2.7.4.6
   ATP C10H12N5O13P3 + DIDP; 2'-deoxyinosine-5'-diphosphate(3-) <=> ADP C10H12N5O10P2 + DITP(4-)  (mitochondria)
   Genes: CylT002234-RA or CylT004545-RA or CylT007589-RA or CylT011031-RA or CylT013659-RA or CylT018575-RA or CylT019465-RA

20. Nucleoside-diphosphate kinase (ATP:dIDP), nuclear, EC 2.7.4.6
   ATP + DIDP; 2'-deoxyinosine-5'-diphosphate(3-) <=> ADP + DITP(4-)  (nucleus)
   Genes: CylT002234-RA or CylT004545-RA or CylT007589-RA or CylT011031-RA or CylT013659-RA or CylT018575-RA or CylT019465-RA

21. Nucleoside-diphosphate kinase (ATP:GDP), mitochondrial, EC 2.7.4.6
   ATP C10H12N5O13P3 + GDP <=> ADP C10H12N5O10P2 + GTP  (mitochondria)
   Genes: CylT002234-RA or CylT004545-RA or CylT007589-RA or CylT011031-RA or CylT013659-RA or CylT018575-RA or CylT019465-RA

22. Nucleoside-diphosphate kinase (ATP:GDP), nuclear, EC 2.7.4.6
   ATP + GDP <=> ADP + GTP  (nucleus)
   Genes: CylT002234-RA or CylT004545-RA or CylT007589-RA or CylT011031-RA or CylT013659-RA or CylT018575-RA or CylT019465-RA

23. Nucleoside-diphosphate kinase (ATP:UDP), nuclear, EC 2.7.4.6
   ATP + UDP <=> ADP + UTP  (nucleus)
   Genes: CylT002234-RA or CylT004545-RA or CylT007589-RA or CylT011031-RA or CylT013659-RA or CylT018575-RA or CylT019465-RA

24. Nucleoside-diphosphate kinase (ATP:dTDP), nuclear, EC 2.7.4.6
   ATP + DTDP <=> ADP + DTTP  (nucleus)
   Genes: CylT002234-RA or CylT004545-RA or CylT007589-RA or CylT011031-RA or CylT013659-RA or CylT018575-RA or CylT019465-RA

25. Nucleoside-diphosphate kinase (ATP:dGDP), mitochondrial, EC 2.7.4.6
   ATP C10H12N5O13P3 + DGDP <=> ADP C10H12N5O10P2 + DGTP  (mitochondria)
   Genes: CylT002234-RA or CylT004545-RA or CylT007589-RA or CylT011031-RA or CylT013659-RA or CylT018575-RA or CylT019465-RA

26. Nucleoside-diphosphate kinase (ATP:dGDP), nuclear, EC 2.7.4.6
   ATP + DGDP <=> ADP + DGTP  (nucleus)
   Genes: CylT002234-RA or CylT004545-RA or CylT007589-RA or CylT011031-RA or CylT013659-RA or CylT018575-RA or CylT019465-RA

27. Nucleoside-diphosphate kinase (ATP:dUDP), nuclear, EC 2.7.4.6
   ATP + DUDP <=> ADP + DUTP  (nucleus)
   Genes: CylT002234-RA or CylT004545-RA or CylT007589-RA or CylT011031-RA or CylT013659-RA or CylT018575-RA or CylT019465-RA

28. Nucleoside-diphosphate kinase (ATP:dADP), nuclear, EC 2.7.4.6
   ATP + DADP <=> ADP + DATP  (nucleus)
   Genes: CylT002234-RA or CylT004545-RA or CylT007589-RA or CylT011031-RA or CylT013659-RA or CylT018575-RA or CylT019465-RA

29. Nucleoside-diphosphate kinase (ATP:IDP), nuclear, EC 2.7.4.6
   ATP + IDP <=> ADP + ITP  (nucleus)
   Genes: CylT002234-RA or CylT004545-RA or CylT007589-RA or CylT011031-RA or CylT013659-RA or CylT018575-RA or CylT019465-RA

30. Nucleoside-triphosphatase (GTP), EC 3.6.1.15, 3.6.1.5, 3.6.5.1
   H2O + GTP => H+ + Phosphate + GDP  (extracellular space)
   Genes: CylT018382-RA

31. 3',5'-cyclic-nucleotide phosphodiesterase,Golgi, EC 3.1.4.17, 3.1.4.53
   H2O + CAMP => H+ + AMP  (Golgi apparatus)
   Genes: CylT000676-RA

32. 3',5'-cyclic-nucleotide phosphodiesterase, Golgi, EC 3.1.4.17, 3.1.4.35
   H2O + 3',5'-Cyclic GMP => H+ + GMP  (Golgi apparatus)
   Genes: CylT000676-RA

33. UMP kinase (mitochondrial, ATP), EC 2.7.4.14, 2.7.4.22, 2.7.4.4
   ATP C10H12N5O13P3 + UMP <=> ADP C10H12N5O10P2 + UDP  (mitochondria)
   Genes: CylT013699-RA

Genes: CylT003116-RA, CylT003117-RA, CylT003640-RA, CylT013439-RA, CylT024641-RA, CylT027178-RA, CylT008079-RA, CylT006139-RA, CylT013221-RA, CylT019327-RA, CylT001092-RA, CylT007619-RA, CylT010997-RA, CylT024556-RA, CylT005760-RA, CylT012535-RA, CylT027882-RA, CylT002234-RA, CylT004545-RA, CylT007589-RA, CylT011031-RA, CylT013659-RA, CylT018575-RA, CylT019465-RA, CylT018382-RA, CylT000676-RA, CylT013699-RA